Lipoic acid metabolism - Rickettsia rickettsii Brazil
KEGG pathway rrb00785
Organism: Rickettsia rickettsii Brazil (Prokaryotes > Bacteria > Alphaproteobacteria > Rickettsia)
Derived from the reference map by orthology, which does not show that the pathway is active here.
Class: Metabolism > Metabolism of cofactors and vitamins

Pyruvate oxidation, pyruvate => acetyl-CoA (module M00307, complete in this genome):
1) Pyruvate + Thiamin diphosphate => 2-(alpha-Hydroxyethyl)thiamine diphosphate. Pyruvate + Thiamin diphosphate <=> 2-(alpha-Hydroxyethyl)thiamine diphosphate + CO2 (R00014, EC 1.2.4.1). Catalysed by pyruvate dehydrogenase E1 component subunit alpha: RPN_04940; pyruvate dehydrogenase E1 component subunit beta: RPN_04935.
2) 2-(alpha-Hydroxyethyl)thiamine diphosphate + Enzyme N6-(lipoyl)lysine <=> [Dihydrolipoyllysine-residue acetyltransferase] S-acetyldihydrolipoyllysine + Thiamin diphosphate (R03270, EC 1.2.4.1). Catalysed by pyruvate dehydrogenase E1 component subunit alpha: RPN_04940; pyruvate dehydrogenase E1 component subunit beta: RPN_04935.
3) [Dihydrolipoyllysine-residue acetyltransferase] S-acetyldihydrolipoyllysine => Acetyl-CoA + Enzyme N6-(dihydrolipoyl)lysine. Acetyl-CoA + Enzyme N6-(dihydrolipoyl)lysine <=> CoA + [Dihydrolipoyllysine-residue acetyltransferase] S-acetyldihydrolipoyllysine (R02569, EC 2.3.1.12). Catalysed by pyruvate dehydrogenase E2 component (dihydrolipoyllysine-residue acetyltransferase): RPN_03020.
* Alternative to steps 1-3: Pyruvate => Acetyl-CoA. Pyruvate + CoA + NAD+ <=> Acetyl-CoA + CO2 + NADH + H+ (R00209, EC 1.2.1.104). Catalysed by pyruvate dehydrogenase E1 component subunit alpha: RPN_04940; pyruvate dehydrogenase E1 component subunit beta: RPN_04935; dihydrolipoyl dehydrogenase: RPN_00225, RPN_02635; pyruvate dehydrogenase E2 component (dihydrolipoyllysine-residue acetyltransferase): RPN_03020.
4) Enzyme N6-(dihydrolipoyl)lysine <=> Enzyme N6-(lipoyl)lysine. Enzyme N6-(dihydrolipoyl)lysine + NAD+ <=> Enzyme N6-(lipoyl)lysine + NADH + H+ (R07618, EC 1.8.1.4). Catalysed by dihydrolipoyl dehydrogenase: RPN_00225, RPN_02635.

Lipoic acid biosynthesis, plants and bacteria, octanoyl-ACP => dihydrolipoyl-E2/H (module M00881, complete in this genome):
1) Octanoyl-[acp] => [Lipoyl-carrier protein E2]-N6-octanoyl-L-lysine. Octanoyl-[acp] + Lipoyl-carrier protein E2 <=> [Lipoyl-carrier protein E2]-N6-octanoyl-L-lysine + Acyl-carrier protein (R12427, EC 2.3.1.181). Catalysed by lipoyl(octanoyl) transferase: RPN_06955.
2) [Lipoyl-carrier protein E2]-N6-octanoyl-L-lysine => Enzyme N6-(dihydrolipoyl)lysine. [Lipoyl-carrier protein E2]-N6-octanoyl-L-lysine + [Fe-S] cluster scaffold protein carrying a [4Fe-4S]2+ cluster + 2 S-Adenosyl-L-methionine + 2 Reduced [2Fe-2S] ferredoxin + 8 H+ <=> Enzyme N6-(dihydrolipoyl)lysine + [Fe-S] cluster scaffold protein + 2 Hydrogen sulfide + 4 Fe2+ + 2 L-Methionine + 2 5'-Deoxyadenosine + 2 Oxidized [2Fe-2S] ferredoxin (R12423, EC 2.8.1.8). Catalysed by lipoyl synthase: RPN_00690.
3) From the substrate of step 1: Octanoyl-[acp] => [Glycine cleavage system H]-N6-octanoyl-L-lysine. Octanoyl-[acp] + Glycine cleavage system H <=> [Glycine cleavage system H]-N6-octanoyl-L-lysine + Acyl-carrier protein (R12428, EC 2.3.1.181). Catalysed by lipoyl(octanoyl) transferase: RPN_06955.
4) [Glycine cleavage system H]-N6-octanoyl-L-lysine => Dihydrolipoylprotein. [Glycine cleavage system H]-N6-octanoyl-L-lysine + [Fe-S] cluster scaffold protein carrying a [4Fe-4S]2+ cluster + 2 S-Adenosyl-L-methionine + 2 Reduced [2Fe-2S] ferredoxin + 8 H+ <=> Dihydrolipoylprotein + [Fe-S] cluster scaffold protein + 2 Hydrogen sulfide + 4 Fe2+ + 2 L-Methionine + 2 5'-Deoxyadenosine + 2 Oxidized [2Fe-2S] ferredoxin (R12424, EC 2.8.1.8). Catalysed by lipoyl synthase: RPN_00690.

Further reactions:
* Dihydrolipoylprotein <=> Lipoylprotein. Dihydrolipoylprotein + NAD+ <=> Lipoylprotein + NADH + H+ (R03815, EC 1.8.1.4). Catalysed by dihydrolipoyl dehydrogenase: RPN_00225, RPN_02635.
* 2-Oxoglutarate + Thiamin diphosphate => 3-Carboxy-1-hydroxypropyl-ThPP. 2-Oxoglutarate + Thiamin diphosphate <=> 3-Carboxy-1-hydroxypropyl-ThPP + CO2 (R00621, EC 1.2.4.2). Catalysed by 2-oxoglutarate dehydrogenase E1 component: sucA (RPN_05610).
* 3-Carboxy-1-hydroxypropyl-ThPP + Enzyme N6-(lipoyl)lysine <=> [Dihydrolipoyllysine-residue succinyltransferase] S-succinyldihydrolipoyllysine + Thiamin diphosphate (R03316, EC 1.2.4.2). Catalysed by 2-oxoglutarate dehydrogenase E1 component: sucA.
* [Dihydrolipoyllysine-residue succinyltransferase] S-glutaryldihydrolipoyllysine => Enzyme N6-(dihydrolipoyl)lysine + Glutaryl-CoA. Glutaryl-CoA + Enzyme N6-(dihydrolipoyl)lysine <=> CoA + [Dihydrolipoyllysine-residue succinyltransferase] S-glutaryldihydrolipoyllysine (R02571, EC 2.3.1.61). Catalysed by 2-oxoglutarate dehydrogenase E2 component (dihydrolipoamide succinyltransferase): RPN_05620.
* [Dihydrolipoyllysine-residue succinyltransferase] S-succinyldihydrolipoyllysine => Succinyl-CoA + Enzyme N6-(dihydrolipoyl)lysine. Succinyl-CoA + Enzyme N6-(dihydrolipoyl)lysine <=> CoA + [Dihydrolipoyllysine-residue succinyltransferase] S-succinyldihydrolipoyllysine (R02570, EC 2.3.1.61). Catalysed by 2-oxoglutarate dehydrogenase E2 component (dihydrolipoamide succinyltransferase): RPN_05620.

Modules complete in this genome:
* Pyruvate oxidation, pyruvate => acetyl-CoA (M00307)
* Lipoic acid biosynthesis, plants and bacteria, octanoyl-ACP => dihydrolipoyl-E2/H (M00881)
